Reactions with no subsystem in an organism or community that the file does not name (part 2 of 3)
Subsystem of Holdemania_0 (cgj-tang/MAMBO_MCMC_run), a genome-scale metabolic model of an organism or community that the file does not name. It holds 297 reactions and 233 genes.

95. 5-methyl-3-hydroxy-hexanoyl-ACP hydro-lyase (rxn05386_c0), EC 4.2.1.0
   5-methyl-3-hydroxy-hexanoyl-ACP => H2O + 5-methyl-trans-hex-2-enoyl-ACP  (cytosol_0)
   Genes: unknown gene

96. 5-methyl-trans-hex-2-enoyl-ACP:NADP+ oxidoreductase (A-specific) (rxn05387_c0), EC 1.3.1.0
   NADPH + H+ + 5-methyl-trans-hex-2-enoyl-ACP => NADP + 5-methyl-hexanoyl-ACP  (cytosol_0)
   Genes: unknown gene

97. Lysophospholipase L1 (2-acylglycerophosphotidate, n-C18:0) (periplasm) (rxn08801_c0), EC 3.1.1.5
   H2O + 1-octadecanoyl-sn-glycerol 3-phosphate <=> H+ + Glycerol-3-phosphate + ocdca  (cytosol_0)
   Genes: kb|g.2177.peg.647

98. Phosphatidylglycerol synthase (n-C16:0) (rxn09111_c0), EC 2.7.8.5
   Glycerol-3-phosphate + CDP-1,2-dihexadecanoylglycerol <=> CMP + Phosphatidylglycerophosphate dihexadecanoyl  (cytosol_0)
   Genes: kb|g.2177.peg.2376

99. anteisopentadecanoyl-glycerol-3-phosphate O-acyltransferase (rxn10209_c0), EC 2.3.1.15
   Glycerol-3-phosphate + fa4coa => CoA + 1-anteisopentadecanoyl-sn-glycerol 3-phosphate  (cytosol_0)
   Genes: (kb|g.2177.peg.237) and unknown gene

100. anteisopentadecanoyl-CDPdiacylglycerol:sn-glycerol-3-phosphate 3-phosphatidyltransferase (rxn10263_c0), EC 2.7.8.5
   Glycerol-3-phosphate + CDP-1,2-dianteisopentadecanoylglycerol <=> CMP + Dianteisopentadecanoylphosphatidylglycerophosphate  (cytosol_0)
   Genes: kb|g.2177.peg.2376

101. Phosphatidylglycerol synthase (n-C18:1) (rxn09114_c0), EC 2.7.8.5
   Glycerol-3-phosphate + CDP-1,2-dioctadec-11-enoylglycerol <=> CMP + Phosphatidylglycerophosphate dioctadec-11-enoyl  (cytosol_0)
   Genes: kb|g.2177.peg.2376

102. Lysophospholipase L2 (2-acylglycerophosphotidate, n-C12:0) (rxn08817_c0), EC 3.1.1.5
   H2O + 2-dodecanoyl-sn-glycerol 3-phosphate <=> H+ + Glycerol-3-phosphate + ddca  (cytosol_0)
   Genes: kb|g.2177.peg.647

103. Lysophospholipase L1 (2-acylglycerophosphotidate, n-C16:0) (periplasm) (rxn08799_c0), EC 3.1.1.5
   H2O + 1-hexadecanoyl-sn-glycerol 3-phosphate <=> H+ + Glycerol-3-phosphate + Palmitate  (cytosol_0)
   Genes: kb|g.2177.peg.647

104. Lysophospholipase L2 (2-acylglycerophosphotidate, n-C16:1) (rxn08821_c0), EC 3.1.1.5
   H2O + 2-hexadec-9-enoyl-sn-glycerol 3-phosphate <=> H+ + Glycerol-3-phosphate + hexadecenoate  (cytosol_0)
   Genes: kb|g.2177.peg.647

105. Lysophospholipase L1 (2-acylglycerophosphotidate, n-C18:1) (periplasm) (rxn08802_c0), EC 3.1.1.5
   H2O + 1-octadec-11-enoyl-sn-glycerol 3-phosphate <=> H+ + Glycerol-3-phosphate + octadecenoate  (cytosol_0)
   Genes: kb|g.2177.peg.647

106. Phosphatidylglycerol synthase (n-C14:1) (rxn09110_c0), EC 2.7.8.5
   Glycerol-3-phosphate + CDP-1,2-ditetradec-7-enoylglycerol <=> CMP + Phosphatidylglycerophosphate ditetradec-7-enoyl  (cytosol_0)
   Genes: kb|g.2177.peg.2376

107. glycerol-3-phosphate acyltransferase (C18:1) (rxn08552_c0), EC 2.3.1.15
   Glycerol-3-phosphate + Octadecenoyl-ACP => ACP + 1-octadec-11-enoyl-sn-glycerol 3-phosphate  (cytosol_0)
   Genes: (kb|g.2177.peg.237) and unknown gene

108. Phosphatidylglycerol synthase (n-C18:0) (rxn09113_c0), EC 2.7.8.5
   Glycerol-3-phosphate + CDP-1,2-dioctadecanoylglycerol <=> CMP + Phosphatidylglycerophosphate dioctadecanoyl  (cytosol_0)
   Genes: kb|g.2177.peg.2376

109. glycerol-3-phosphate acyltransferase (C14:0) (rxn08547_c0), EC 2.3.1.15
   Glycerol-3-phosphate + Myristoyl-ACP => ACP + 1-tetradecanoyl-sn-glycerol 3-phosphate  (cytosol_0)
   Genes: (kb|g.2177.peg.237) and unknown gene

110. Lysophospholipase L2 (2-acylglycerophosphotidate, n-C14:0) (rxn08818_c0), EC 3.1.1.5
   H2O + 2-tetradecanoyl-sn-glycerol 3-phosphate <=> H+ + Glycerol-3-phosphate + Myristic acid  (cytosol_0)
   Genes: kb|g.2177.peg.647

111. isohexadecanoyl-CDPdiacylglycerol:sn-glycerol-3-phosphate 3-phosphatidyltransferase (rxn10264_c0), EC 2.7.8.5
   Glycerol-3-phosphate + CDP-1,2-diisohexadecanoylglycerol <=> CMP + Diisohexadecanoylphosphatidylglycerophosphate  (cytosol_0)
   Genes: kb|g.2177.peg.2376

112. isopentadecanoyl-glycerol-3-phosphate O-acyltransferase (rxn10208_c0), EC 2.3.1.15
   Glycerol-3-phosphate + fa3coa => CoA + 1-isopentadecanoyl-sn-glycerol 3-phosphate  (cytosol_0)
   Genes: (kb|g.2177.peg.237) and unknown gene

113. Phosphatidylglycerol synthase (n-C12:0) (rxn09108_c0), EC 2.7.8.5
   Glycerol-3-phosphate + CDP-1,2-didodecanoylglycerol <=> CMP + Phosphatidylglycerophosphate didodecanoyl  (cytosol_0)
   Genes: kb|g.2177.peg.2376

114. isotetradecanoyl-CDPdiacylglycerol:sn-glycerol-3-phosphate 3-phosphatidyltransferase (rxn10261_c0), EC 2.7.8.5
   Glycerol-3-phosphate + CDP-1,2-diisotetradecanoylglycerol <=> CMP + Diisotetradecanoylphosphatidylglycerophosphate  (cytosol_0)
   Genes: kb|g.2177.peg.2376

115. Lysophospholipase L1 (2-acylglycerophosphotidate, n-C12:0) (periplasm) (rxn08796_c0), EC 3.1.1.5
   H2O + 1-dodecanoyl-sn-glycerol 3-phosphate <=> H+ + Glycerol-3-phosphate + ddca  (cytosol_0)
   Genes: kb|g.2177.peg.647

116. isohexadecanoyl-glycerol-3-phosphate O-acyltransferase (rxn10210_c0), EC 2.3.1.15
   Glycerol-3-phosphate + fa6coa => CoA + 1-isohexadecanoyl-sn-glycerol 3-phosphate  (cytosol_0)
   Genes: (kb|g.2177.peg.237) and unknown gene

117. Lysophospholipase L2 (2-acylglycerophosphotidate, n-C16:0) (rxn08820_c0), EC 3.1.1.5
   H2O + 2-hexadecanoyl-sn-glycerol 3-phosphate <=> H+ + Glycerol-3-phosphate + Palmitate  (cytosol_0)
   Genes: kb|g.2177.peg.647

118. glycerol-3-phosphate acyltransferase (C14:1) (rxn08548_c0), EC 2.3.1.15
   Glycerol-3-phosphate + Tetradecenoyl-ACP => ACP + 1-tetradec-7-enoyl-sn-glycerol 3-phosphate  (cytosol_0)
   Genes: (kb|g.2177.peg.237) and unknown gene

119. Lysophospholipase L1 (2-acylglycerophosphotidate, n-C14:1) (periplasm) (rxn08798_c0), EC 3.1.1.5
   H2O + 1-tetradec-7-enoyl-sn-glycerol 3-phosphate => H+ + Glycerol-3-phosphate + tetradecenoate  (cytosol_0)
   Genes: kb|g.2177.peg.647

120. glycerol-3-phosphate acyltransferase (C12:0) (rxn08546_c0), EC 2.3.1.15
   Glycerol-3-phosphate + Dodecanoyl-ACP => ACP + 1-dodecanoyl-sn-glycerol 3-phosphate  (cytosol_0)
   Genes: (kb|g.2177.peg.237) and unknown gene

121. Phosphatidylglycerol synthase (n-C16:1) (rxn09112_c0), EC 2.7.8.5
   Glycerol-3-phosphate + CDP-1,2-dihexadec-9-enoylglycerol <=> CMP + Phosphatidylglycerophosphate dihexadec-9-enoyl  (cytosol_0)
   Genes: kb|g.2177.peg.2376

122. palmitoyl-glycerol-3-phosphate O-acyltransferase (rxn10202_c0), EC 2.3.1.15
   Glycerol-3-phosphate + Palmitoyl-CoA => CoA + 1-hexadecanoyl-sn-glycerol 3-phosphate  (cytosol_0)
   Genes: (kb|g.2177.peg.237) and unknown gene

123. isotetradecanoyl-glycerol-3-phosphate O-acyltransferase (rxn10207_c0), EC 2.3.1.15
   Glycerol-3-phosphate + fa1coa => CoA + 1-isotetradecanoyl-sn-glycerol 3-phosphate  (cytosol_0)
   Genes: (kb|g.2177.peg.237) and unknown gene

124. Phosphatidylglycerol synthase (n-C14:0) (rxn09109_c0), EC 2.7.8.5
   Glycerol-3-phosphate + CDP-1,2-ditetradecanoylglycerol <=> CMP + Phosphatidylglycerophosphate ditetradecanoyl  (cytosol_0)
   Genes: kb|g.2177.peg.2376

125. glycerol-3-phosphate acyltransferase (C16:1) (rxn08550_c0), EC 2.3.1.15
   Glycerol-3-phosphate + Hexadecenoyl-ACP => ACP + 1-hexadec-9-enoyl-sn-glycerol 3-phosphate  (cytosol_0)
   Genes: (kb|g.2177.peg.237) and unknown gene

126. isopentadecanoyl-CDPdiacylglycerol:sn-glycerol-3-phosphate 3-phosphatidyltransferase (rxn10262_c0), EC 2.7.8.5
   Glycerol-3-phosphate + CDP-1,2-diisopentadecanoylglycerol <=> CMP + Diisopentadecanoylphosphatidylglycerophosphate  (cytosol_0)
   Genes: kb|g.2177.peg.2376

127. Lysophospholipase L1 (2-acylglycerophosphoethanolamine, n-C14:1) (periplasm) (rxn08805_c0), EC 3.1.1.5
   H2O + 1-Acyl-sn-glycero-3-phosphoethanolamine tetradec-7-enoyl <=> H+ + Glycerophosphoethanolamine + tetradecenoate  (cytosol_0)
   Genes: kb|g.2177.peg.647

128. Lysophospholipase L1 (2-acylglycerophosphoethanolamine, n-C16:1) (periplasm) (rxn08807_c0), EC 3.1.1.5
   H2O + 1-Acyl-sn-glycero-3-phosphoethanolamine hexadec-9-enoyl <=> H+ + Glycerophosphoethanolamine + hexadecenoate  (cytosol_0)
   Genes: kb|g.2177.peg.647

129. Lysophospholipase L1 (2-acylglycerophosphoethanolamine, n-C18:1) (periplasm) (rxn08809_c0), EC 3.1.1.5
   H2O + L-2-Lysophosphatidylethanolamine <=> H+ + Glycerophosphoethanolamine + octadecenoate  (cytosol_0)
   Genes: kb|g.2177.peg.647

130. Lysophospholipase L2 (2-acylglycerophosphoethanolamine, n-C18:1) (rxn08844_c0), EC 3.1.1.5
   H2O + 2-Acyl-sn-glycero-3-phosphoethanolamine octadec-11-enoyl <=> H+ + Glycerophosphoethanolamine + octadecenoate  (cytosol_0)
   Genes: kb|g.2177.peg.647

131. Lysophospholipase L1 (2-acylglycerophosphoethanolamine, n-C12:0) (periplasm) (rxn08803_c0), EC 3.1.1.5
   H2O + 1-Acyl-sn-glycero-3-phosphoethanolamine dodecanoyl <=> H+ + Glycerophosphoethanolamine + ddca  (cytosol_0)
   Genes: kb|g.2177.peg.647

132. Lysophospholipase L1 (2-acylglycerophosphoethanolamine, n-C16:0) (periplasm) (rxn08806_c0), EC 3.1.1.5
   H2O + 1-Acyl-sn-glycero-3-phosphoethanolamine hexadecanoyl <=> H+ + Palmitate + Glycerophosphoethanolamine  (cytosol_0)
   Genes: kb|g.2177.peg.647

133. Lysophospholipase L2 (2-acylglycerophosphoethanolamine, n-C16:0) (rxn08841_c0), EC 3.1.1.5
   H2O + 2-Acyl-sn-glycero-3-phosphoethanolamine (n-C16:0) <=> H+ + Palmitate + Glycerophosphoethanolamine  (cytosol_0)
   Genes: kb|g.2177.peg.647

134. Lysophospholipase L2 (2-acylglycerophosphoglycerol, n-C16:0) (rxn08848_c0), EC 3.1.1.5
   H2O + 2-Acyl-sn-glycero-3-phosphoglycerol hexadecanoyl <=> H+ + Palmitate + Glycerophosphoglycerol  (cytosol_0)
   Genes: kb|g.2177.peg.647

135. Lysophospholipase L1 (2-acylglycerophosphoglycerol, n-C16:0) (periplasm) (rxn08813_c0), EC 3.1.1.5
   H2O + 1-Acyl-sn-glycero-3-phosphoglycerol hexadecanoyl <=> H+ + Palmitate + Glycerophosphoglycerol  (cytosol_0)
   Genes: kb|g.2177.peg.647

136. Lysophospholipase L1 (2-acylglycerophosphoglycerol, n-C18:0) (periplasm) (rxn08815_c0), EC 3.1.1.5
   H2O + 1-Acyl-sn-glycero-3-phosphoglycerol octadecanoyl <=> H+ + ocdca + Glycerophosphoglycerol  (cytosol_0)
   Genes: kb|g.2177.peg.647

137. Lysophospholipase L2 (2-acylglycerophosphoglycerol, n-C18:0) (rxn08850_c0), EC 3.1.1.5
   H2O + 2-Acyl-sn-glycero-3-phosphoglycerol octadecanoyl <=> H+ + ocdca + Glycerophosphoglycerol  (cytosol_0)
   Genes: kb|g.2177.peg.647

138. Lysophospholipase L2 (2-acylglycerophosphoethanolamine, n-C18:0) (rxn08843_c0), EC 3.1.1.5
   H2O + 2-Acyl-sn-glycero-3-phosphoethanolamine (n-C18:0) <=> H+ + Glycerophosphoethanolamine + ocdca  (cytosol_0)
   Genes: kb|g.2177.peg.647

139. Lysophospholipase L2 (2-acylglycerophosphoethanolamine, n-C12:0) (rxn08838_c0), EC 3.1.1.5
   H2O + 2-Acyl-sn-glycero-3-phosphoethanolamine dodecanoyl <=> H+ + Glycerophosphoethanolamine + ddca  (cytosol_0)
   Genes: kb|g.2177.peg.647

140. Lysophospholipase L2 (2-acylglycerophosphoethanolamine, n-C16:1) (rxn08842_c0), EC 3.1.1.5
   H2O + 2-Acyl-sn-glycero-3-phosphoethanolamine hexadec-9-enoyl <=> H+ + Glycerophosphoethanolamine + hexadecenoate  (cytosol_0)
   Genes: kb|g.2177.peg.647

141. Lysophospholipase L1 (2-acylglycerophosphoethanolamine, n-C14:0) (periplasm) (rxn08804_c0), EC 3.1.1.5
   H2O + 1-Acyl-sn-glycero-3-phosphoethanolamine tetradecanoyl <=> H+ + Glycerophosphoethanolamine + Myristic acid  (cytosol_0)
   Genes: kb|g.2177.peg.647

142. Lysophospholipase L2 (2-acylglycerophosphoethanolamine, n-C14:0) (rxn08839_c0), EC 3.1.1.5
   H2O + 2-Acyl-sn-glycero-3-phosphoethanolamine tetradecanoyl <=> H+ + Glycerophosphoethanolamine + Myristic acid  (cytosol_0)
   Genes: kb|g.2177.peg.647

143. Lysophospholipase L1 (2-acylglycerophosphoglycerol, n-C14:0) (periplasm) (rxn08811_c0), EC 3.1.1.5
   H2O + 1-Acyl-sn-glycero-3-phosphoglycerol tetradecanoyl <=> H+ + Glycerophosphoglycerol + Myristic acid  (cytosol_0)
   Genes: kb|g.2177.peg.647

144. Lysophospholipase L1 (2-acylglycerophosphoglycerol, n-C12:0) (periplasm) (rxn08810_c0), EC 3.1.1.5
   H2O + 1-Acyl-sn-glycero-3-phosphoglycerol dodecanoyl <=> H+ + ddca + Glycerophosphoglycerol  (cytosol_0)
   Genes: kb|g.2177.peg.647

145. Lysophospholipase L2 (2-acylglycerophosphoglycerol, n-C12:0) (rxn08845_c0), EC 3.1.1.5
   H2O + 2-Acyl-sn-glycero-3-phosphoglycerol dodecanoyl <=> H+ + ddca + Glycerophosphoglycerol  (cytosol_0)
   Genes: kb|g.2177.peg.647

146. Lysophospholipase L2 (2-acylglycerophosphoglycerol, n-C16:1) (rxn08849_c0), EC 3.1.1.5
   H2O + 2-Acyl-sn-glycero-3-phosphoglycerol hexadec-9-enoyl <=> H+ + Glycerophosphoglycerol + hexadecenoate  (cytosol_0)
   Genes: kb|g.2177.peg.647

147. Lysophospholipase L2 (2-acylglycerophosphoglycerol, n-C14:0) (rxn08846_c0), EC 3.1.1.5
   H2O + 2-Acyl-sn-glycero-3-phosphoglycerol tetradecanoyl <=> H+ + Glycerophosphoglycerol + Myristic acid  (cytosol_0)
   Genes: kb|g.2177.peg.647

148. fatty-acid--CoA ligase (hexadecenoate), peroxisomal (rxn09450_c0)
   ATP + CoA + H+ + hexadecenoate => PPi + AMP + Hexadecenoyl-CoA  (cytosol_0)
   Genes: kb|g.2177.peg.376

149. Phospholipase A1 (phosphatidylethanolamine, n-C18:0) (periplasm) (rxn09135_c0), EC 3.1.1.32
   H+ + ocdca + 2-Acyl-sn-glycero-3-phosphoethanolamine (n-C18:0) => H2O + phosphatidylethanolamine dioctadecanoyl  (cytosol_0)
   Genes: unknown gene

150. Phospholipase A1 (phosphatidylglycerol, n-C18:0) (periplasm) (rxn09142_c0), EC 3.1.1.32
   H+ + ocdca + 2-Acyl-sn-glycero-3-phosphoglycerol octadecanoyl => H2O + Phosphatidylglycerol dioctadecanoyl  (cytosol_0)
   Genes: unknown gene

151. fatty-acid--CoA ligase (octadecenoate) (rxn09448_c0)
   ATP + CoA + H+ + octadecenoate => PPi + AMP + Octadecenoyl-CoA  (cytosol_0)
   Genes: kb|g.2177.peg.376

152. stearoyl-1-acylglycerol-3-phosphate O-acyltransferase (rxn10213_c0), EC 2.3.1.51
   strcoa + 1-octadecanoyl-sn-glycerol 3-phosphate => CoA + 1,2-dioctadecanoyl-sn-glycerol 3-phosphate  (cytosol_0)
   Genes: unknown gene

153. CDP-diacylglycerol synthetase (n-C18:0) (rxn08311_c0), EC 2.7.7.41
   CTP + 1,2-dioctadecanoyl-sn-glycerol 3-phosphate <=> PPi + CDP-1,2-dioctadecanoylglycerol  (cytosol_0)
   Genes: kb|g.2177.peg.1771

154. diacylglycerol kinase (n-C18:0) (rxn08299_c0), EC 2.7.1.107
   ATP + 1,2-Diacyl-sn-glycerol dioctadecanoyl <=> ADP + 1,2-dioctadecanoyl-sn-glycerol 3-phosphate  (cytosol_0)
   Genes: kb|g.2177.peg.2039

155. aminopeptidase (rxn12636_c0)
   H2O + H+ + met-L-ala-L <=> L-Alanine + L-Methionine  (cytosol_0)
   Genes: (kb|g.2177.peg.1939) or ((kb|g.2177.peg.2607) or (kb|g.2177.peg.675)) or (kb|g.2177.peg.861) or (kb|g.2177.peg.2078)

156. aminopeptidase (rxn12644_c0)
   H2O + ala-L-Thr-L <=> L-Alanine + L-Threonine  (cytosol_0)
   Genes: (kb|g.2177.peg.1939) or (kb|g.2177.peg.861) or (kb|g.2177.peg.2078) or ((kb|g.2177.peg.2607) or (kb|g.2177.peg.675))

157. N-Acetylmuramoyl-Ala amidohydrolase (rxn02875_c0), EC 3.5.1.28
   H2O + N-Acetylmuramoyl-Ala <=> L-Alanine + N-Acetyl-D-muramoate  (cytosol_0)
   Genes: kb|g.2177.peg.2380

158. aminopeptidase (rxn12640_c0)
   H2O + ala-L-glu-L <=> L-Glutamate + L-Alanine  (cytosol_0)
   Genes: (kb|g.2177.peg.1939) or (kb|g.2177.peg.861) or (kb|g.2177.peg.2078) or ((kb|g.2177.peg.2607) or (kb|g.2177.peg.675))

159. (5-Glutamyl)-peptide:amino-acid 5-glutamyltransferase (rxn02792_c0), EC 2.3.2.2
   L-Glutamate + H+ + L-3-Cyanoalanine => H2O + CO2 + gamma-Glutamyl-3-aminopropiononitrile  (cytosol_0)
   Genes: kb|g.2177.peg.3357

160. aminopeptidase (rxn12634_c0)
   H2O + gly-glu-L <=> L-Glutamate + Glycine  (cytosol_0)
   Genes: (kb|g.2177.peg.1939) or (kb|g.2177.peg.861) or (kb|g.2177.peg.2078) or ((kb|g.2177.peg.2607) or (kb|g.2177.peg.675))

161. 4-Hydroxy-L-glutamate:2-oxoglutarate aminotransferase (rxn02339_c0), EC 2.6.1.23
   2-Oxoglutarate + 4-Hydroxy-L-glutamate <=> L-Glutamate + 4-Hydroxy-2-oxoglutarate  (cytosol_0)
   Genes: (kb|g.2177.peg.3278) or (kb|g.2177.peg.2883) or (kb|g.2177.peg.1149) or (kb|g.2177.peg.1326) or (kb|g.2177.peg.1008)

162. aminopeptidase (rxn12637_c0), EC 3.4.13.18
   H2O + gly-asp-L <=> Glycine + L-Aspartate  (cytosol_0)
   Genes: (kb|g.2177.peg.1939) or (kb|g.2177.peg.861) or (kb|g.2177.peg.2078) or ((kb|g.2177.peg.2607) or (kb|g.2177.peg.675))

163. Gly-Cys aminopeptidase (rxn12844_c0), EC 3.4.11.2
   H2O + Gly-Cys <=> Glycine + L-Cysteine  (cytosol_0)
   Genes: (kb|g.2177.peg.1939) or (kb|g.2177.peg.861) or (kb|g.2177.peg.2078) or ((kb|g.2177.peg.2607) or (kb|g.2177.peg.675))

164. aminopeptidase (rxn12645_c0)
   H2O + gly-asn-L <=> Glycine + L-Asparagine  (cytosol_0)
   Genes: (kb|g.2177.peg.1939) or (kb|g.2177.peg.861) or (kb|g.2177.peg.2078) or ((kb|g.2177.peg.2607) or (kb|g.2177.peg.675))

165. Gly-Leu aminopeptidase (rxn12845_c0), EC 3.4.11.2
   H2O + Gly-Leu <=> Glycine + L-Leucine  (cytosol_0)
   Genes: (kb|g.2177.peg.1939) or (kb|g.2177.peg.861) or (kb|g.2177.peg.2078) or ((kb|g.2177.peg.2607) or (kb|g.2177.peg.675))

166. aminopeptidase (rxn12641_c0), EC 3.4.13.18
   H2O + L-alanylglycine <=> Glycine + L-Alanine  (cytosol_0)
   Genes: (kb|g.2177.peg.1939) or (kb|g.2177.peg.861) or (kb|g.2177.peg.2078) or ((kb|g.2177.peg.2607) or (kb|g.2177.peg.675))

167. aminopeptidase (rxn12646_c0), EC 3.4.13.18
   H2O + Gly-Gln <=> Glycine + L-Glutamine  (cytosol_0)
   Genes: (kb|g.2177.peg.1939) or (kb|g.2177.peg.861) or (kb|g.2177.peg.2078) or ((kb|g.2177.peg.2607) or (kb|g.2177.peg.675))

168. Gly-Phe aminopeptidase (rxn12846_c0), EC 3.4.11.2
   H2O + Gly-Phe <=> Glycine + L-Phenylalanine  (cytosol_0)
   Genes: (kb|g.2177.peg.1939) or (kb|g.2177.peg.861) or (kb|g.2177.peg.2078) or ((kb|g.2177.peg.2607) or (kb|g.2177.peg.675))

169. Gly-Try aminopeptidase (rxn12847_c0), EC 3.4.11.2
   H2O + Gly-Tyr <=> Glycine + L-Tyrosine  (cytosol_0)
   Genes: (kb|g.2177.peg.1939) or (kb|g.2177.peg.861) or (kb|g.2177.peg.2078) or ((kb|g.2177.peg.2607) or (kb|g.2177.peg.675))

170. aminopeptidase (rxn12635_c0), EC 3.4.13.18
   H2O + Gly-Met <=> Glycine + L-Methionine  (cytosol_0)
   Genes: (kb|g.2177.peg.1939) or (kb|g.2177.peg.861) or (kb|g.2177.peg.2078) or ((kb|g.2177.peg.2607) or (kb|g.2177.peg.675))

171. thiazole phosphate synthesis (rxn09310_c0)
   ATP + L-Tyrosine + L-Cysteine + 1-deoxy-D-xylulose5-phosphate => H2O + CO2 + PPi + AMP + L-Alanine + 4-Methyl-5--2-phosphoethyl-thiazole + 4-Hydroxy-benzylalcohol  (cytosol_0)
   Genes: unknown genes and (kb|g.2177.peg.846) and unknown genes and (kb|g.2177.peg.979)

172. aminopeptidase (rxn12633_c0), EC 3.4.13.18
   H2O + ala-L-asp-L <=> L-Alanine + L-Aspartate  (cytosol_0)
   Genes: (kb|g.2177.peg.1939) or (kb|g.2177.peg.861) or (kb|g.2177.peg.2078) or ((kb|g.2177.peg.2607) or (kb|g.2177.peg.675))

173. aminopeptidase (rxn12642_c0), EC 3.4.13.18
   H2O + Ala-His <=> L-Alanine + L-Histidine  (cytosol_0)
   Genes: (kb|g.2177.peg.1939) or (kb|g.2177.peg.861) or (kb|g.2177.peg.2078) or ((kb|g.2177.peg.2607) or (kb|g.2177.peg.675))

174. aminopeptidase (rxn12639_c0), EC 3.4.13.18
   H2O + Ala-Gln <=> L-Alanine + L-Glutamine  (cytosol_0)
   Genes: (kb|g.2177.peg.1939) or (kb|g.2177.peg.861) or (kb|g.2177.peg.2078) or ((kb|g.2177.peg.2607) or (kb|g.2177.peg.675))

175. Lactose galactohydrolase (rxn00816_c0), EC 3.2.1.108, 3.2.1.23
   H2O + LACT <=> D-Glucose + Galactose  (cytosol_0)
   Genes: (kb|g.2177.peg.2226) or (kb|g.2177.peg.1377)

176. Maltodextrin glucosidase (maltopentaose) (rxn08934_c0)
   H2O + Maltopentaose <=> D-Glucose + Maltotetraose  (cytosol_0)
   Genes: kb|g.2177.peg.2669

177. Maltodextrin glucosidase (maltohexaose) (rxn08935_c0)
   H2O + Maltohexaose <=> D-Glucose + Maltopentaose  (cytosol_0)
   Genes: kb|g.2177.peg.2669

178. beta-glucosidase (methyl-alpha-D-glucoside) (rxn09978_c0), EC 3.2.1.21
   H2O + alpha-Methyl-D-glucoside <=> D-Glucose + Methanol  (cytosol_0)
   Genes: (kb|g.2177.peg.3054) or (kb|g.2177.peg.3390) or (kb|g.2177.peg.3416) or (kb|g.2177.peg.3151) or (kb|g.2177.peg.3036) or (kb|g.2177.peg.501) or (kb|g.2177.peg.3088)

179. Maltodextrin glucosidase (maltoheptaose) (rxn08936_c0)
   H2O + Maltoheptaose <=> D-Glucose + Maltohexaose  (cytosol_0)
   Genes: kb|g.2177.peg.2669

180. beta-glucosidase (rxn09979_c0), EC 3.2.1.21
   H2O + beta-Methylglucoside <=> D-Glucose + Methanol  (cytosol_0)
   Genes: (kb|g.2177.peg.3054) or (kb|g.2177.peg.3390) or (kb|g.2177.peg.3416) or (kb|g.2177.peg.3151) or (kb|g.2177.peg.3036) or (kb|g.2177.peg.501) or (kb|g.2177.peg.3088)

181. Maltodextrin glucosidase (maltotetraose) (rxn08933_c0)
   H2O + Maltotetraose <=> D-Glucose + Amylotriose  (cytosol_0)
   Genes: kb|g.2177.peg.2669

182. 10-methyl-3-oxo-undecanoyl-ACP:NADP+ oxidoreductase (rxn05422_c0), EC 1.1.1.0
   NADPH + H+ + 10-methyl-3-oxo-undecanoyl-ACP <=> NADP + 10-methyl-3-hydroxy-undecanoyl-ACP  (cytosol_0)
   Genes: (kb|g.2177.peg.1891) or (kb|g.2177.peg.2159) or (kb|g.2177.peg.3152) or (kb|g.2177.peg.270) or (kb|g.2177.peg.950)

183. NCAIR synthetase and NCAIR mutase (rxn05229_c0)
   ATP + H2CO3 + AIR => ADP + Phosphate + H+ + 5'-Phosphoribosyl-4-carboxy-5-aminoimidazole  (cytosol_0)
   Genes: (kb|g.2177.peg.1598) and unknown gene

184. diacylglycerol kinase (n-C16:0) (rxn08297_c0), EC 2.7.1.107
   ATP + 1,2-Diacyl-sn-glycerol dihexadecanoyl <=> ADP + 1,2-dihexadecanoyl-sn-glycerol 3-phosphate  (cytosol_0)
   Genes: kb|g.2177.peg.2039

185. CDP-diacylglycerol synthetase (n-C16:0) (rxn08309_c0), EC 2.7.7.41
   CTP + 1,2-dihexadecanoyl-sn-glycerol 3-phosphate <=> PPi + CDP-1,2-dihexadecanoylglycerol  (cytosol_0)
   Genes: kb|g.2177.peg.1771

186. 2-Methyl-3-oxopropanoate:NAD+ oxidoreductase (CoA-propanoylating) (rxn00671_c0), EC 1.2.1.27
   NAD + CoA + 3-Oxo-2-methylpropanoate <=> NADH + CO2 + Propionyl-CoA  (cytosol_0)
   Genes: kb|g.2177.peg.2631

187. 3-Phospho-D-glyceroyl phosphate phosphohydrolase (rxn01103_c0), EC 3.6.1.7
   H2O + 1,3-Bisphospho-D-glycerate => Phosphate + 2 H+ + 3-Phosphoglycerate  (cytosol_0)
   Genes: kb|g.2177.peg.1440

188. diacylglycerol kinase (n-C12:0) (rxn08294_c0), EC 2.7.1.107
   ATP + 1,2-Diacyl-sn-glycerol didodecanoyl <=> ADP + 1,2-didodecanoyl-sn-glycerol 3-phosphate  (cytosol_0)
   Genes: kb|g.2177.peg.2039

189. CDP-diacylglycerol synthetase (n-C12:0) (rxn08306_c0), EC 2.7.7.41
   CTP + 1,2-didodecanoyl-sn-glycerol 3-phosphate <=> PPi + CDP-1,2-didodecanoylglycerol  (cytosol_0)
   Genes: kb|g.2177.peg.1771

190. NAD kinase (dTTP) (rxn10060_c0), EC 2.7.1.23
   NAD + TTP <=> NADP + dTDP  (cytosol_0)
   Genes: kb|g.2177.peg.1969

191. isotetradecanoyl-Diacylglycerol kinase (rxn10255_c0), EC 2.7.1.107
   ATP + 1,2-Diisotetradecanoyl-sn-glycerol <=> ADP + 1,2-diisotetradecanoyl-sn-glycerol 3-phosphate  (cytosol_0)
   Genes: kb|g.2177.peg.2039

192. isotetradecanoyl-phosphatidate cytidylyltransferase (rxn10222_c0), EC 2.7.7.41
   CTP + 1,2-diisotetradecanoyl-sn-glycerol 3-phosphate <=> PPi + CDP-1,2-diisotetradecanoylglycerol  (cytosol_0)
   Genes: kb|g.2177.peg.1771

193. myristoyl-lipoteichoic acid synthesis (n=24), linked, N-acetylglucosamine substituted (rxn10308_c0), EC 2.7.8.-
   24 UDP-N-acetylglucosamine + Myristoyllipoteichoic acid (n=24), linked, unsubstituted <=> 24 UDP + Myristoyllipoteichoic acid (n=24), linked, N-acetyl-D-glucosamine  (cytosol_0)
   Genes: kb|g.2177.peg.3039

194. Lysophospholipase L2 (2-acylglycerophosphoethanolamine, n-C14:1) (rxn08840_c0), EC 3.1.1.5
   H2O + 2-Acyl-sn-glycero-3-phosphoethanolamine tetradec-7-enoyl => H+ + Glycerophosphoethanolamine + tetradecenoate  (cytosol_0)
   Genes: kb|g.2177.peg.647

195. FACOAL150(ISO) (rxn05249_c0), EC 6.2.1.3
   ATP + CoA + H+ + fa3 => PPi + AMP + fa3coa  (cytosol_0)
   Genes: kb|g.2177.peg.376

196. rxn03931 (rxn03931_c0), EC 3.7.1.-
   H2O + DKDI => H+ + DKH  (cytosol_0)
   Genes: kb|g.2177.peg.2935

197. ATP:5-dehydro-2-deoxy-D-gluconate 6-phosphotransferase (rxn03932_c0)
   ATP + DKH <=> ADP + DKHP  (cytosol_0)
   Genes: unknown gene and (kb|g.2177.peg.679)

198. Protein biosynthesis (rxn13782_c0)
   => Protein biosynthesis  (cytosol_0)
   Genes: unknown gene and (kb|g.2177.peg.265) and (kb|g.2177.peg.184) and (kb|g.2177.peg.799) and (kb|g.2177.peg.828) and (kb|g.2177.peg.1914) and (kb|g.2177.peg.323) and (kb|g.2177.peg.571) and (kb|g.2177.peg.68) and (kb|g.2177.peg.220) and (kb|g.2177.peg.3111) and (kb|g.2177.peg.1171) and (kb|g.2177.peg.448) and (kb|g.2177.peg.2137) and (kb|g.2177.peg.1186) and (kb|g.2177.peg.1088) and (kb|g.2177.peg.65) and (kb|g.2177.peg.171) and (kb|g.2177.peg.1945) and (kb|g.2177.peg.1263) and (kb|g.2177.peg.1967) and (kb|g.2177.peg.145) and (kb|g.2177.peg.1428) and (kb|g.2177.peg.2637) and (kb|g.2177.peg.2589) and (kb|g.2177.peg.3122) and (kb|g.2177.peg.484) and (kb|g.2177.peg.2985) and (kb|g.2177.peg.482) and (kb|g.2177.peg.902) and (kb|g.2177.peg.424) and (kb|g.2177.peg.3384) and (kb|g.2177.peg.238) and (kb|g.2177.peg.669) and (kb|g.2177.peg.398) and (kb|g.2177.peg.344) and (kb|g.2177.peg.422) and (kb|g.2177.peg.409) and (kb|g.2177.peg.3216) and (kb|g.2177.peg.798) and (kb|g.2177.peg.584) and (kb|g.2177.peg.566) and unknown gene and (kb|g.2177.peg.1268) and (kb|g.2177.peg.23) and (kb|g.2177.peg.762) and (kb|g.2177.peg.2708) and (kb|g.2177.peg.655) and (kb|g.2177.peg.1150) and (kb|g.2177.peg.921) and (kb|g.2177.peg.88) and (kb|g.2177.peg.431) and (kb|g.2177.peg.2609) and unknown gene and (kb|g.2177.peg.379) and (kb|g.2177.peg.2616) and (kb|g.2177.peg.2333) and (kb|g.2177.peg.977) and (kb|g.2177.peg.2680) and (kb|g.2177.peg.556) and (kb|g.2177.peg.835) and (kb|g.2177.peg.2002) and (kb|g.2177.peg.122) and (kb|g.2177.peg.803) and (kb|g.2177.peg.2464) and unknown gene and (kb|g.2177.peg.352) and (kb|g.2177.peg.1248) and (kb|g.2177.peg.307) and (kb|g.2177.peg.469) and (kb|g.2177.peg.575) and (kb|g.2177.peg.2705) and (kb|g.2177.peg.395) and ((kb|g.2177.peg.2335) or (kb|g.2177.peg.957)) and (kb|g.2177.peg.2300) and (kb|g.2177.peg.389) and (kb|g.2177.peg.1390)

199. diacylglycerol kinase (n-C16:1) (rxn08298_c0), EC 2.7.1.107
   ATP + 1,2-Diacyl-sn-glycerol dihexadec-9-enoyl <=> ADP + 1,2-dihexadec-9-enoyl-sn-glycerol 3-phosphate  (cytosol_0)
   Genes: kb|g.2177.peg.2039